Cyanoamino acid metabolism in Nocardiopsis dassonvillei (strain ATCC 23218 / DSM 43111 / IMRU 509 / JCM 7437 / NCTC 10488)
Subsystem of Path2Models BMID000000141947, a genome-scale metabolic model of Nocardiopsis dassonvillei (strain ATCC 23218 / DSM 43111 / IMRU 509 / JCM 7437 / NCTC 10488). It holds 10 reactions and 11 genes.
The model assigns no subsystems; reactions are grouped by the KEGG pathway of their KEGG reaction, so a group may be only a fragment of its pathway. Arrows are two-way because the pipeline did not curate directions.

reaction | equation | compartment | EC | gene rule | PMID
MNXR2619_i: 5,10-Methylenetetrahydrofolate:glycine hydroxymethyltransferase | (6R)-5,10-methylenetetrahydrofolate + H2O + glycine ⇌ L-serine + (6S)-5,6,7,8-tetrahydrofolate | intracellular | 2.1.2.1 | Ndas_0424 or Ndas_0426 | -
MNXR41383_i: (5-Glutamyl)-peptide:amino-acid 5-glutamyltransferase | H2O + gamma-Glutamyl-beta-cyanoalanine ⇌ H(+) + 3-cyano-L-alaninate + L-glutamate | intracellular | 2.3.2.2 | Ndas_0574 | -
MNXR59575_i: gamma-Glutamyl-beta-aminopropiononitrile amidohydrolase | H2O + gamma-glutamyl-beta-aminopropiononitrile ⇌ β-aminopropionitrile + L-glutamate | intracellular | 2.3.2.2 | Ndas_0574 | -
MNXR22682_i: RXN-5341.c | H2O + linamarin ⇌ beta-D-glucose + 2-hydroxy-2-methylpropanenitrile | intracellular | 3.2.1.21 | Ndas_0808 or Ndas_1022 or Ndas_2534 or Ndas_3225 or Ndas_5261 or Ndas_5566 | -
MNXR23958_i: RXN-9674.c | beta-D-glucose + (2R)-2-hydroxy-2-methylbutanenitrile ⇌ lotaustralin + H2O | intracellular | 3.2.1.21 | Ndas_0808 or Ndas_1022 or Ndas_2534 or Ndas_3225 or Ndas_5261 or Ndas_5566 | -
MNXR12066_i: RXN-9588.c | H2O + dhurrin ⇌ beta-D-glucose + (S)-4-hydroxymandelonitrile | intracellular | 3.2.1.-, 3.2.1.21 | Ndas_0808 or Ndas_1022 or Ndas_2534 or Ndas_3225 or Ndas_5261 or Ndas_5566 | -
MNXR8496_i: amygdalin beta-glucosidase | H2O + (R)-amygdalin ⇌ (R)-prunasin + D-glucopyranose | intracellular | 3.2.1.117, 3.2.1.21 | Ndas_0808 or Ndas_1022 or Ndas_2534 or Ndas_3225 or Ndas_5261 or Ndas_5566 | -
MNXR8497_i: (R)-Prunasin beta-D-glucohydrolase | H2O + (R)-prunasin ⇌ mandelonitrile + D-glucopyranose | intracellular | 3.2.1.118, 3.2.1.21 | Ndas_0808 or Ndas_1022 or Ndas_2534 or Ndas_3225 or Ndas_5261 or Ndas_5566 | -
MNXR844_i: L-aspartate:ammonia ligase (AMP-forming) | H(+) + diphosphate(3-) + AMP + L-asparagine zwitterion ⇌ NH4(+) + ATP + L-aspartate(1-) | intracellular | 6.3.1.1, 6.3.5.4 | Ndas_1642 or Ndas_4486 | -
MNXR842_i: L-Asparagine amidohydrolase | NH4(+) + L-aspartate(1-) ⇌ L-asparagine zwitterion + H2O | intracellular | 3.5.1.1, 3.5.1.38, 3.5.5.4 | Ndas_1642 or Ndas_4486 | -

Genes: Ndas_0424, Ndas_0426, Ndas_0574, Ndas_0808, Ndas_1022, Ndas_2534, Ndas_3225, Ndas_5261, Ndas_5566, Ndas_1642, Ndas_4486